One subsystem of Mergem of Mus musculus translated to metanetx (mergem v1.1.0) (natJimenez/eukaryo_methods), a genome-scale metabolic model of an organism or community that the file does not name: 177 reactions and 56 genes (part 1 of 2).
The model file names no subsystems; reactions are grouped by the subsystem or pathway that their identifiers have in BiGG, VMH, KEGG or MetaCyc, so a group may be only a fragment of its pathway.

1. Stearoyl Coenzyme A Desaturase (N-C18:0CoA -> N-C18:1CoA)
   H+ + NADH + Oxygen + Stearoyl Coenzyme A (N-C18:0 Coenzyme A) → 2 H2O + NAD+ + 11-Octadecenoyl Coenzyme A  (cytoplasm)
   Genes: 100750593

2. Fatty Acyl Coenzyme A Desaturase (N-C18:1CoA -> N-C18:2CoA)
   H+ + NADH + Oxygen + 11-Octadecenoyl Coenzyme A → 2 H2O + (6Z,9Z)-Octadecadienoyl Coenzyme A + NAD+  (cytoplasm)
   Genes: 100757464

3. Very-Long-Chain 3-Oxoacyl Coenzyme A Synthase
   H+ + (6Z,9Z)-Octadecadienoyl Coenzyme A + Malonyl Coenzyme A → 3-Oxo-Eicosadienoyl Coenzyme A + CO2 + CoA  (cytoplasm)
   Genes: (100753555) or (100767465) or (100774858) or (100774317) or (100754940) or (100763438) or (100764278)

4. Very-Long-Chain 3-Oxoacyl Coenzyme A Reductase
   3-Oxo-Eicosadienoyl Coenzyme A + H+ + NADPH → 3(S)-Hydroxy-3-Oxo-Eicosadienoyl Coenzyme A + NADP+  (cytoplasm)
   Genes: 100751291

5. Very-Long-Chain (3R)-3-Hydroxyacyl Coenzyme A Dehydratase
   3(S)-Hydroxy-3-Oxo-Eicosadienoyl Coenzyme A → Trans,Cis-2,8,11-Eicosatrienoyl Coenzyme A + H2O  (cytoplasm)
   Genes: (100752449) or (100750940) or (100772448) or (100774830) or (100765668)

6. Very-Long-Chain Enoyl Coenzyme A Reductase
   Trans,Cis-2,8,11-Eicosatrienoyl Coenzyme A + H+ + NADPH → 8Z,11Z-Eicosadienoyl Coenzyme A + NADP+  (cytoplasm)
   Genes: (100761652) or (100767329)

7. HMR 2365
   8Z,11Z-Eicosadienoyl Coenzyme A + H+ + NADPH + Oxygen → 5Z,8Z,11Z-Eicosatrienoyl Coenzyme A + 2 H2O + NADP+  (cytoplasm)
   Genes: (100757464) or (100773095) or (100757171)

8. RE0565, EC 2.3.1.199
   H+ + Malonyl Coenzyme A + Stearoyl Coenzyme A (N-C18:0 Coenzyme A) → 3-Oxoeicosanoyl Coenzyme A + CO2 + CoA  (cytoplasm)
   Genes: (100774858) or (100763438) or (100753555) or (100764278)

9. RE0568
   (2E)-Eicosenoyl Coenzyme A + H+ + NADPH ⇌ Arachidoyl Coenzyme A + NADP+  (cytoplasm)
   Genes: 100774219

10. RE0569
   Arachidoyl Coenzyme A + H+ + Malonyl Coenzyme A → 3-Oxodocosanoyl Coenzyme A + CO2 + CoA  (cytoplasm)
   Genes: (100774858) or (100763438) or (100753555) or (100764278)

11. Palmitoyl Coenzyme A Hydrolase
   Arachidoyl Coenzyme A + H2O ⇌ Arachidic Acid + CoA + H+  (cytoplasm)
   Genes: (107977743) or (100756252)

12. RE0569
   Arachidoyl Coenzyme A + H+ + Malonyl Coenzyme A → 3-Oxodocosanoyl Coenzyme A + CO2 + CoA  (extracellular)
   Genes: 100771343

13. Palmitoyl Coenzyme A Hydrolase
   H2O + Tetracosanoyl Coenzyme A ⇌ CoA + H+ + Lignocerate  (cytoplasm)
   Genes: (107977743) or (100756252)

14. RE3224
   H+ + Malonyl Coenzyme A + Octadecenoyl Coenzyme A (N-C18:1 Coenzyme A) → 3-Oxo-11-Cis-Eicosenoyl Coenzyme A + CO2 + CoA  (cytoplasm)
   Genes: (100774858) or (100763438) or (100753555) or (100764278)

15. RE3241
   H+ + Palmitoleyl Coenzyme A + Malonyl Coenzyme A → 3-Oxo-Cis-9-Octadecenoyl Coenzyme A + CO2 + CoA  (cytoplasm)
   Genes: (100774858) or (100763438) or (100753555) or (100764278)

16. Desaturation of Myristic Acid to 9-Tetradecenoic Acid
   H+ + NADH + Oxygen + Myristoyl Coenzyme A → 2 H2O + NAD+ + Tetradecenoyl Coenzyme A (N-C14:1)  (cytoplasm)
   Genes: 100757464

17. Carboxylic Acid:Coa Ligase (AMP-Forming)
   ATP + Butyrate + CoA → AMP + Butanoyl Coenzyme A + Diphosphate  (cytoplasm)
   Genes: (100751305) or (100767354) or (100767739) or (100755056)

18. Butyrate Coenzyme A Ligase
   Valeric Acid + ATP + CoA → Pentanoyl Coenzyme A + AMP + Diphosphate  (cytoplasm)
   Genes: (100751305) or (100767354) or (100767739) or (100755056)

19. Butyrate Coenzyme A Ligase
   ATP + Caproic Acid + CoA → AMP + Hexanoyl Coenzyme A (N-C6:0Coenzyme A) + Diphosphate  (cytoplasm)
   Genes: (100751305) or (100767354) or (100767739) or (100755056)

20. Butyrate Coenzyme A Ligase
   Heptylic Acid + ATP + CoA → Heptanoyl Coenzyme A + AMP + Diphosphate  (cytoplasm)
   Genes: (100751305) or (100767354) or (100767739) or (100755056)

21. Butyrate Coenzyme A Ligase
   Nonanoic Acid + ATP + CoA → Nonanoyl Coenzyme A + AMP + Diphosphate  (cytoplasm)
   Genes: (100751305) or (100767354) or (100767739) or (100755056)

22. Butyrate Coenzyme A Ligase
   ATP + CoA + Decanoate (N-C10:0) → AMP + Decanoyl Coenzyme A (N-C10:0 Coenzyme A) + Diphosphate  (cytoplasm)
   Genes: (100751305) or (100767354) or (100767739) or (100755056)

23. Butyrate Coenzyme A Ligase
   Undecylic Acid + ATP + CoA → Undecanoyl Coenzyme A + AMP + Diphosphate  (cytoplasm)
   Genes: (100751305) or (100767354) or (100767739) or (100755056)

24. Long-Chain-Fatty-Acid Coenzyme A Ligase
   Tridecanoic Acid + ATP + CoA → Tridecanoyl Coenzyme A + AMP + Diphosphate  (cytoplasm)
   Genes: (100760496) or (100754767) or (100752583) or (100773126) or (100754190) or (100751492) or (100762894) or (100773264)

25. Long-Chain-Fatty-Acid Coenzyme A Ligase
   ATP + CoA + 9E-Tetradecenoic Acid (N-C14:1) → 9E-Tetradecenoyl Coenzyme A + AMP + Diphosphate  (cytoplasm)
   Genes: (100760496) or (100754767) or (100752583) or (100773126) or (100754190) or (100751492) or (100762894) or (100773264)

26. Long-Chain-Fatty-Acid Coenzyme A Ligase
   7Z-Tetradecenoic Acid + ATP + CoA → Cis-Myrist-7-Enoyl Coenzyme A + AMP + Diphosphate  (cytoplasm)
   Genes: (100760496) or (100754767) or (100752583) or (100773126) or (100754190) or (100751492) or (100762894) or (100773264)

27. Long-Chain-Fatty-Acid Coenzyme A Ligase
   5Z-Tetradecenoic Acid + ATP + CoA → 5Z-Tetradecenoyl Coenzyme A + AMP + Diphosphate  (cytoplasm)
   Genes: (100760496) or (100754767) or (100752583) or (100773126) or (100754190) or (100751492) or (100762894) or (100773264)

28. Long-Chain-Fatty-Acid Coenzyme A Ligase
   7Z-Hexadecenoic Acid + ATP + CoA → 7Z-Hexadecenoyl Coenzyme A + AMP + Diphosphate  (cytoplasm)
   Genes: (100760496) or (100754767) or (100752583) or (100773126) or (100754190) or (100751492) or (100762894) or (100773264)

29. Long-Chain-Fatty-Acid Coenzyme A Ligase
   10Z-Heptadecenoic Acid + ATP + CoA → 10Z-Heptadecenoyl Coenzyme A + AMP + Diphosphate  (cytoplasm)
   Genes: (100760496) or (100754767) or (100752583) or (100773126) or (100754190) or (100751492) or (100762894) or (100773264)

30. Long-Chain-Fatty-Acid Coenzyme A Ligase
   9Z-Heptadecenoic Acid + ATP + CoA → 9Z-Heptadecenoyl Coenzyme A + AMP + Diphosphate  (cytoplasm)
   Genes: (100760496) or (100754767) or (100752583) or (100773126) or (100754190) or (100751492) or (100762894) or (100773264)

31. Long-Chain-Fatty-Acid Coenzyme A Ligase
   13Z-Octadecenoic Acid + ATP + CoA → 13Z-Octadecenoyl Coenzyme A + AMP + Diphosphate  (cytoplasm)
   Genes: (100760496) or (100754767) or (100752583) or (100773126) or (100754190) or (100751492) or (100762894) or (100773264)

32. Long-Chain-Fatty-Acid Coenzyme A Ligase
   ATP + CoA + (9E)-Octadecenoic Acid → 9E-Octadecenoic Acid + AMP + Diphosphate  (cytoplasm)
   Genes: (100760496) or (100754767) or (100752583) or (100773126) or (100754190) or (100751492) or (100762894) or (100773264)

33. Long-Chain-Fatty-Acid Coenzyme A Ligase
   7Z-Octadecenoic Acid + ATP + CoA → 13Z-Octadecenoyl Coenzyme A + AMP + Diphosphate  (cytoplasm)
   Genes: (100760496) or (100754767) or (100752583) or (100773126) or (100754190) or (100751492) or (100762894) or (100773264)

34. Long-Chain-Fatty-Acid Coenzyme A Ligase
   Nonadecanoic Acid + ATP + CoA → Nonadecanoyl Coenzyme A + AMP + Diphosphate  (cytoplasm)
   Genes: (100760496) or (100754767) or (100752583) or (100773126) or (100754190) or (100751492) or (100762894) or (100773264)

35. Very-Long-Chain 3-Oxoacyl Coenzyme A Synthase
   Nonadecanoyl Coenzyme A + H+ + Malonyl Coenzyme A → 3-Oxoheneicosanoyl Coenzyme A + CO2 + CoA  (cytoplasm)
   Genes: (100753555) or (100767465) or (100774858) or (100774317) or (100754940) or (100763438) or (100764278)

36. Very-Long-Chain 3-Oxoacyl Coenzyme A Reductase
   3-Oxoheneicosanoyl Coenzyme A + H+ + NADPH → 3-Hydroxyheneicosanoyl Coenzyme A + NADP+  (cytoplasm)
   Genes: 100751291

37. Very-Long-Chain (3R)-3-Hydroxyacyl Coenzyme A Dehydratase
   3-Hydroxyheneicosanoyl Coenzyme A → (2E)-Heneicosenoyl Coenzyme A + H2O  (cytoplasm)
   Genes: (100752449) or (100750940) or (100772448) or (100774830) or (100765668)

38. Very-Long-Chain Enoyl Coenzyme A Reductase
   (2E)-Heneicosenoyl Coenzyme A + H+ + NADPH → Heneicosanoyl Coenzyme A + NADP+  (cytoplasm)
   Genes: (100761652) or (100767329)

39. Very-Long-Chain 3-Oxoacyl Coenzyme A Synthase
   Heneicosanoyl Coenzyme A + H+ + Malonyl Coenzyme A → 3-Oxotricosanoyl Coenzyme A + CO2 + CoA  (cytoplasm)
   Genes: (100753555) or (100767465) or (100774858) or (100774317) or (100754940) or (100763438) or (100764278)

40. Very-Long-Chain 3-Oxoacyl Coenzyme A Reductase
   3-Oxotricosanoyl Coenzyme A + H+ + NADPH → 3-Hydroxytricosanoyl Coenzyme A + NADP+  (cytoplasm)
   Genes: 100751291

41. Very-Long-Chain (3R)-3-Hydroxyacyl Coenzyme A Dehydratase
   3-Hydroxytricosanoyl Coenzyme A → (2E)-Tricosenoyl Coenzyme A + H2O  (cytoplasm)
   Genes: (100752449) or (100750940) or (100772448) or (100774830) or (100765668)

42. Very-Long-Chain Enoyl Coenzyme A Reductase
   (2E)-Tricosenoyl Coenzyme A + H+ + NADPH → Tricosanoyl Coenzyme A + NADP+  (cytoplasm)
   Genes: 100761652

43. Long-Chain-Fatty-Acid Coenzyme A Ligase
   13Z-Eicosenoic Acid + ATP + CoA → 13Z-Eicosenoyl Coenzyme A + AMP + Diphosphate  (cytoplasm)
   Genes: (100760496) or (100754767) or (100752583) or (100773126) or (100754190) or (100751492) or (100762894) or (100773264)

44. Long-Chain-Fatty-Acid Coenzyme A Ligase
   11-Cis-Eicosenoate + ATP + CoA → 11Z-Eicosenoyl Coenzyme A + AMP + Diphosphate  (cytoplasm)
   Genes: (100760496) or (100754767) or (100752583) or (100773126) or (100754190) or (100751492) or (100762894) or (100773264)

45. RE3225
   11Z-Eicosenoyl Coenzyme A + H+ + Malonyl Coenzyme A → 3-Oxo-13Cis-Docosenoyl Coenzyme A + CO2 + CoA  (cytoplasm)
   Genes: (100774858) or (100763438) or (100753555) or (100764278)

46. Long-Chain-Fatty-Acid Coenzyme A Ligase
   9Z-Eicosenoic Acid + ATP + CoA → 9Z-Eicosenoyl Coenzyme A + AMP + Diphosphate  (cytoplasm)
   Genes: (100760496) or (100754767) or (100752583) or (100773126) or (100754190) or (100751492) or (100762894) or (100773264)

47. Very-Long-Chain 3-Oxoacyl Coenzyme A Synthase
   9Z-Eicosenoyl Coenzyme A + H+ + Malonyl Coenzyme A → 3-Oxo-11Cis-Docosenoyl Coenzyme A + CO2 + CoA  (cytoplasm)
   Genes: (100753555) or (100767465) or (100774858) or (100774317) or (100754940) or (100763438) or (100764278)

48. Very-Long-Chain 3-Oxoacyl Coenzyme A Reductase
   3-Oxo-11Cis-Docosenoyl Coenzyme A + H+ + NADPH → 3(S)-Hydroxy-11Cis-Docosenoyl Coenzyme A + NADP+  (cytoplasm)
   Genes: 100751291

49. Very-Long-Chain (3R)-3-Hydroxyacyl Coenzyme A Dehydratase
   3(S)-Hydroxy-11Cis-Docosenoyl Coenzyme A → Trans,Cis-2,11-Docosadienoyl Coenzyme A + H2O  (cytoplasm)
   Genes: (100752449) or (100750940) or (100772448) or (100774830) or (100765668)

50. Very-Long-Chain Enoyl Coenzyme A Reductase
   Trans,Cis-2,11-Docosadienoyl Coenzyme A + H+ + NADPH → 11Z-Docosenoyl Coenzyme A + NADP+  (cytoplasm)
   Genes: (100761652) or (100767329)

51. Long-Chain-Fatty-Acid Coenzyme A Ligase
   8Z,11Z-Eicosadienoic Acid + ATP + CoA → 8Z,11Z-Eicosadienoyl Coenzyme A + AMP + Diphosphate  (cytoplasm)
   Genes: (100760496) or (100754767) or (100752583) or (100773126) or (100754190) or (100751492) or (100762894) or (100773264)

52. Long-Chain-Fatty-Acid Coenzyme A Ligase
   5Z,8Z,11Z-Eicosatrienoic Acid + ATP + CoA → 5Z,8Z,11Z-Eicosatrienoyl Coenzyme A + AMP + H+ + Diphosphate  (cytoplasm)
   Genes: (100760496) or (100754767) or (100752583) or (100773126) or (100754190) or (100751492) or (100762894) or (100773264)

53. Long-Chain-Fatty-Acid Coenzyme A Ligase
   Heneicosanoic Acid + ATP + CoA → Heneicosanoyl Coenzyme A + AMP + Diphosphate  (cytoplasm)
   Genes: (100760496) or (100754767) or (100752583) or (100773126) or (100754190) or (100751492) or (100762894) or (100773264)

54. Long-Chain-Fatty-Acid Coenzyme A Ligase
   ATP + CoA + 13-Docosenoate → Docosenoyl Coenzyme A + AMP + Diphosphate  (cytoplasm)
   Genes: (100760496) or (100754767) or (100752583) or (100773126) or (100754190) or (100751492) or (100762894) or (100773264)

55. RE3226
   Docosenoyl Coenzyme A + H+ + Malonyl Coenzyme A → 3-Oxo-Cis-15-Tetracosaenoyl Coenzyme A + CO2 + CoA  (cytoplasm)
   Genes: (100774858) or (100763438) or (100753555) or (100764278)

56. Long-Chain-Fatty-Acid Coenzyme A Ligase
   11Z-Docosenoic Acid + ATP + CoA → 11Z-Docosenoyl Coenzyme A + AMP + Diphosphate  (cytoplasm)
   Genes: (100760496) or (100754767) or (100752583) or (100773126) or (100754190) or (100751492) or (100762894) or (100773264)

57. Long-Chain-Fatty-Acid Coenzyme A Ligase
   Tricosanoic Acid + ATP + CoA → Tricosanoyl Coenzyme A + AMP + Diphosphate  (cytoplasm)
   Genes: (100760496) or (100754767) or (100752583) or (100773126) or (100754190) or (100751492) or (100762894) or (100773264)

58. Long-Chain-Fatty-Acid Coenzyme A Ligase
   17Z-Hexacosenoic Acid + ATP + CoA → 17Z-Hexacosenoyl Coenzyme A + AMP + Diphosphate  (cytoplasm)
   Genes: (100760496) or (100754767) or (100752583) or (100773126) or (100754190) or (100751492) or (100762894) or (100773264)

59. Long-Chain-Fatty-Acid Coenzyme A Ligase
   11Z,14Z,17Z-Eicosatrienoic Acid + ATP + CoA → 11Z,14Z,17Z-Eicosatrienoyl Coenzyme A + AMP + Diphosphate  (cytoplasm)
   Genes: (100760496) or (100754767) or (100752583) or (100773126) or (100754190) or (100751492) or (100762894) or (100773264)

60. Very-Long-Chain 3-Oxoacyl Coenzyme A Synthase
   11Z,14Z,17Z-Eicosatrienoyl Coenzyme A + H+ + Malonyl Coenzyme A → 3-Oxo-Docosa-13,16,19-All-Cis-Trienoyl Coenzyme A + CO2 + CoA  (cytoplasm)
   Genes: (100753555) or (100767465) or (100774858) or (100774317) or (100754940) or (100763438) or (100764278)

61. Very-Long-Chain 3-Oxoacyl Coenzyme A Reductase
   3-Oxo-Docosa-13,16,19-All-Cis-Trienoyl Coenzyme A + H+ + NADPH → 3(S)-Hydroxy-Docosa-13,16,19-All-Cis-Trienoyl Coenzyme A + NADP+  (cytoplasm)
   Genes: 100751291

62. Very-Long-Chain (3R)-3-Hydroxyacyl Coenzyme A Dehydratase
   3(S)-Hydroxy-Docosa-13,16,19-All-Cis-Trienoyl Coenzyme A → Trans,Cis,Cis,Cis-2,13,16,19-Docosatetraenoyl Coenzyme A + H2O  (cytoplasm)
   Genes: (100752449) or (100750940) or (100772448) or (100774830) or (100765668)

63. Very-Long-Chain Enoyl Coenzyme A Reductase
   Trans,Cis,Cis,Cis-2,13,16,19-Docosatetraenoyl Coenzyme A + H+ + NADPH → 13Z,16Z,19Z-Docosatrienoyl Coenzyme A + NADP+  (cytoplasm)
   Genes: (100761652) or (100767329)

64. Long-Chain-Fatty-Acid Coenzyme A Ligase
   13Z,16Z,19Z-Docosatrienoic Acid + ATP + CoA → 13Z,16Z,19Z-Docosatrienoyl Coenzyme A + AMP + Diphosphate  (cytoplasm)
   Genes: (100760496) or (100754767) or (100752583) or (100773126) or (100754190) or (100751492) or (100762894) or (100773264)

65. Long-Chain-Fatty-Acid Coenzyme A Ligase
   10Z,13Z,16Z,19Z-Docosatetraenoic Acid + ATP + CoA → 10Z,13Z,16Z,19Z-Docosatetraenoyl Coenzyme A + AMP + Diphosphate  (cytoplasm)
   Genes: (100760496) or (100754767) or (100752583) or (100773126) or (100754190) or (100751492) or (100762894) or (100773264)

66. Long-Chain-Fatty-Acid Coenzyme A Ligase
   12Z,15Z,18Z,21Z-Tetracosatetraenoic Acid + ATP + CoA → 12Z,15Z,18Z,21Z-Tetracosatetraenoyl Coenzyme A + AMP + Diphosphate  (cytoplasm)
   Genes: (100760496) or (100754767) or (100752583) or (100773126) or (100754190) or (100751492) or (100762894) or (100773264)

67. Long-Chain-Fatty-Acid Coenzyme A Ligase
   11Z,14Z-Eicosadienoic Acid + ATP + CoA → (11Z,14Z)-Icosadienoyl Coenzyme A + AMP + Diphosphate  (cytoplasm)
   Genes: (100760496) or (100754767) or (100752583) or (100773126) or (100754190) or (100751492) or (100762894) or (100773264)

68. Very-Long-Chain 3-Oxoacyl Coenzyme A Synthase
   (11Z,14Z)-Icosadienoyl Coenzyme A + H+ + Malonyl Coenzyme A → 3-Oxodocasa-Cis,Cis-13,16-Dienoyl Coenzyme A + CO2 + CoA  (cytoplasm)
   Genes: (100753555) or (100767465) or (100774858) or (100774317) or (100754940) or (100763438) or (100764278)

69. Very-Long-Chain 3-Oxoacyl Coenzyme A Reductase
   3-Oxodocasa-Cis,Cis-13,16-Dienoyl Coenzyme A + H+ + NADPH → (3S)-Hydroxy-Docasa-Cis,Cis-13,16-Dienoyl Coenzyme A + NADP+  (cytoplasm)
   Genes: 100751291

70. Very-Long-Chain (3R)-3-Hydroxyacyl Coenzyme A Dehydratase
   (3S)-Hydroxy-Docasa-Cis,Cis-13,16-Dienoyl Coenzyme A → Trans,Cis,Cis-2,13,16-Docasatrienoyl Coenzyme A + H2O  (cytoplasm)
   Genes: (100752449) or (100750940) or (100772448) or (100774830) or (100765668)

71. Very-Long-Chain Enoyl Coenzyme A Reductase
   Trans,Cis,Cis-2,13,16-Docasatrienoyl Coenzyme A + H+ + NADPH → 13Z,16Z-Docosadienoyl Coenzyme A + NADP+  (cytoplasm)
   Genes: (100761652) or (100767329)

72. Long-Chain-Fatty-Acid Coenzyme A Ligase
   13Z,16Z-Docosadienoic Acid + ATP + CoA → 13Z,16Z-Docosadienoyl Coenzyme A + AMP + Diphosphate  (cytoplasm)
   Genes: (100760496) or (100754767) or (100752583) or (100773126) or (100754190) or (100751492) or (100762894) or (100773264)

73. Long-Chain-Fatty-Acid Coenzyme A Ligase
   10Z,13Z,16Z-Docosatriynoic Acid + ATP + CoA → 10Z,13Z,16Z-Docosatrienoyl Coenzyme A + AMP + Diphosphate  (cytoplasm)
   Genes: (100760496) or (100754767) or (100752583) or (100773126) or (100754190) or (100751492) or (100762894) or (100773264)

74. Very-Long-Chain 3-Oxoacyl Coenzyme A Synthase
   H+ + Malonyl Coenzyme A + Palmitoyl Coenzyme A (N-C16:0 Coenzyme A) → 3-Oxooctadecanoyl Coenzyme A + CO2 + CoA  (cytoplasm)
   Genes: (100753555) or (100767465) or (100774858) or (100774317) or (100754940) or (100763438) or (100764278)

75. Very-Long-Chain (3R)-3-Hydroxyacyl Coenzyme A Dehydratase
   3-Hydroxyoctadecanoyl Coenzyme A → H2O + (2E)-Octadecenoyl Coenzyme A  (cytoplasm)
   Genes: (100752449) or (100750940) or (100772448) or (100774830) or (100765668)

76. Very-Long-Chain Enoyl Coenzyme A Reductase
   (2E)-Docosenoyl Coenzyme A + H+ + NADPH → Docosanoyl Coenzyme A + NADP+  (cytoplasm)
   Genes: (100761652) or (100767329)

77. Palmitoyl Coenzyme A Hydrolase
   Docosanoyl Coenzyme A + H2O ⇌ CoA + Docosanoic Acid + H+  (cytoplasm)
   Genes: (107977743) or (100756252)

78. Very-Long-Chain 3-Oxoacyl Coenzyme A Synthase
   Docosanoyl Coenzyme A + H+ + Malonyl Coenzyme A → 3-Oxotetracosanoyl Coenzyme A + CO2 + CoA  (cytoplasm)
   Genes: (100753555) or (100767465) or (100774858) or (100774317) or (100754940) or (100763438) or (100764278)

79. Very-Long-Chain 3-Oxoacyl Coenzyme A Synthase
   H+ + Malonyl Coenzyme A + Tetracosanoyl Coenzyme A → 3-Oxohexacosyl Coenzyme A + CO2 + CoA  (cytoplasm)
   Genes: (100753555) or (100767465) or (100774858) or (100774317) or (100754940) or (100763438) or (100764278)

80. Very-Long-Chain 3-Oxoacyl Coenzyme A Reductase
   3-Oxohexacosyl Coenzyme A + H+ + NADPH → 3-Hydroxyhexacosanoyl Coenzyme A + NADP+  (cytoplasm)
   Genes: 100751291

81. Very-Long-Chain (3R)-3-Hydroxyacyl Coenzyme A Dehydratase
   3-Hydroxyhexacosanoyl Coenzyme A → (2E)-Hexacosenoyl Coenzyme A + H2O  (cytoplasm)
   Genes: (100752449) or (100750940) or (100772448) or (100774830) or (100765668)

82. Very-Long-Chain Enoyl Coenzyme A Reductase
   (2E)-Hexacosenoyl Coenzyme A + H+ + NADPH → Hexacosanoyl Coenzyme A + NADP+  (cytoplasm)
   Genes: (100761652) or (100767329)

83. Very-Long-Chain 3-Oxoacyl Coenzyme A Synthase
   H+ + Heptadecanoyl Coenzyme A + Malonyl Coenzyme A → 3-Oxononadecanoyl Coenzyme A + CO2 + CoA  (cytoplasm)
   Genes: (100753555) or (100767465) or (100774858) or (100774317) or (100754940) or (100763438) or (100764278)

84. Very-Long-Chain 3-Oxoacyl Coenzyme A Reductase
   3-Oxononadecanoyl Coenzyme A + H+ + NADPH → 3-Hydroxynonadecanoyl Coenzyme A + NADP+  (cytoplasm)
   Genes: 100751291

85. Very-Long-Chain (3R)-3-Hydroxyacyl Coenzyme A Dehydratase
   3-Hydroxynonadecanoyl Coenzyme A → (2E)-Nonadecenoyl Coenzyme A + H2O  (cytoplasm)
   Genes: (100752449) or (100750940) or (100772448) or (100774830) or (100765668)

86. Very-Long-Chain Enoyl Coenzyme A Reductase
   (2E)-Nonadecenoyl Coenzyme A + H+ + NADPH → Nonadecanoyl Coenzyme A + NADP+  (cytoplasm)
   Genes: (100761652) or (100767329)

87. Stearoyl Coenzyme A 9-Desaturase
   H+ + NADPH + Oxygen + Myristoyl Coenzyme A → 9E-Tetradecenoyl Coenzyme A + 2 H2O + NADP+  (cytoplasm)
   Genes: 100750593

88. Stearoyl Coenzyme A 9-Desaturase
   H+ + NADPH + Oxygen + Myristoyl Coenzyme A → Cis-Myrist-7-Enoyl Coenzyme A + 2 H2O + NADP+  (cytoplasm)
   Genes: 100750593

89. Stearoyl Coenzyme A 9-Desaturase
   H+ + NADPH + Oxygen + Myristoyl Coenzyme A → 5Z-Tetradecenoyl Coenzyme A + 2 H2O + NADP+  (cytoplasm)
   Genes: 100750593

90. Stearoyl Coenzyme A 9-Desaturase
   H+ + NADPH + Oxygen + Palmitoyl Coenzyme A (N-C16:0 Coenzyme A) → 7Z-Hexadecenoyl Coenzyme A + 2 H2O + NADP+  (cytoplasm)
   Genes: 100750593

91. Stearoyl Coenzyme A 9-Desaturase
   H+ + Heptadecanoyl Coenzyme A + NADPH + Oxygen → 10Z-Heptadecenoyl Coenzyme A + 2 H2O + NADP+  (cytoplasm)
   Genes: 100750593

92. Stearoyl Coenzyme A 9-Desaturase
   H+ + Heptadecanoyl Coenzyme A + NADPH + Oxygen → 9Z-Heptadecenoyl Coenzyme A + 2 H2O + NADP+  (cytoplasm)
   Genes: 100750593

93. Stearoyl Coenzyme A 9-Desaturase
   H+ + NADPH + Oxygen + Stearoyl Coenzyme A (N-C18:0 Coenzyme A) → 13Z-Octadecenoyl Coenzyme A + 2 H2O + NADP+  (cytoplasm)
   Genes: 100750593

94. Stearoyl Coenzyme A 9-Desaturase
   H+ + NADPH + Oxygen + Stearoyl Coenzyme A (N-C18:0 Coenzyme A) → 2 H2O + NADP+ + 11Z-Octadecenoyl Coenzyme A  (cytoplasm)
   Genes: 100750593

95. Very-Long-Chain 3-Oxoacyl Coenzyme A Synthase
   H+ + Malonyl Coenzyme A + 11Z-Octadecenoyl Coenzyme A → 3-Oxo-13-Cis-Eicosenoyl Coenzyme A + CO2 + CoA  (cytoplasm)
   Genes: (100753555) or (100767465) or (100774858) or (100774317) or (100754940) or (100763438) or (100764278)

Subsystem: Fatty acid synthesis